Path2Models BMID000000141702: genome-scale metabolic model of Neisseria gonorrhoeae (strain ATCC 700825 / FA 1090)
Generated automatically from KEGG and MetaCyc with the SuBliMinaL Toolbox for the Path2Models project (PMID 24180668). The file also holds 1423 placeholder transport steps without genes, one for each metabolite, which are not listed.

The model has 1387 reactions, 2785 metabolites and 921 genes. Metabolites by compartment: intracellular 1376, extracellular 1376, biomass 33.
The model assigns no subsystems; reactions are grouped by the KEGG pathway of their KEGG reaction, so a group may be only a fragment of its pathway. Arrows are two-way because the pipeline did not curate directions.

Subsystems (reactions, genes):
- Reactions with no subsystem: 566, 276
- Purine metabolism: 71, 74
- Pyrimidine metabolism: 52, 57
- Fatty acid biosynthesis: 44, 14
- Arginine and proline metabolism: 39, 38
- Glycolysis / Gluconeogenesis: 38, 47
- Cysteine and methionine metabolism: 34, 38
- Pyruvate metabolism: 32, 46
- Phenylalanine, tyrosine and tryptophan biosynthesis: 32, 37
- Methane metabolism: 27, 34
- Alanine, aspartate and glutamate metabolism: 27, 36
- Citrate cycle (TCA cycle): 25, 25
- One carbon pool by folate: 25, 19
- Aminoacyl-tRNA biosynthesis: 25, 51
- Nicotinate and nicotinamide metabolism: 25, 23
- Glycine, serine and threonine metabolism: 24, 38
- Valine, leucine and isoleucine biosynthesis: 24, 22
- Carbon fixation pathways in prokaryotes: 21, 42
- Folate biosynthesis: 21, 18
- Pentose phosphate pathway: 20, 31
- Pantothenate and CoA biosynthesis: 20, 28
- Amino sugar and nucleotide sugar metabolism: 19, 24
- Glycerophospholipid metabolism: 19, 23
- Carbon fixation in photosynthetic organisms: 18, 24
- Lipopolysaccharide biosynthesis: 18, 28
- Biotin metabolism: 18, 16
- Ubiquinone and other terpenoid-quinone biosynthesis: 16, 14
- Nitrogen metabolism: 15, 12
- Lysine biosynthesis: 15, 23
- Terpenoid backbone biosynthesis: 15, 19
- Vitamin B6 metabolism: 15, 10
- Peptidoglycan biosynthesis: 14, 21
- Porphyrin and chlorophyll metabolism: 13, 20
- Glyoxylate and dicarboxylate metabolism: 12, 19
- Butanoate metabolism: 12, 18
- Riboflavin metabolism: 12, 14
- Valine, leucine and isoleucine degradation: 11, 12
- Histidine metabolism: 11, 22
- Thiamine metabolism: 11, 11
- Glutathione metabolism: 10, 12
- Tyrosine metabolism: 10, 13
- Propanoate metabolism: 9, 15
- Fructose and mannose metabolism: 7, 6
- Biosynthesis of unsaturated fatty acids: 7, 8
- Phenylalanine metabolism: 7, 9
- Streptomycin biosynthesis: 7, 10
- Galactose metabolism: 6, 8
- D-Glutamine and D-glutamate metabolism: 6, 13
- Tryptophan metabolism: 6, 4
- Steroid degradation: 6, 1
- Starch and sucrose metabolism: 5, 10
- Cyanoamino acid metabolism: 5, 6
- C5-Branched dibasic acid metabolism: 5, 9
- Selenocompound metabolism: 5, 5
- Polyketide sugar unit biosynthesis: 5, 6
- Inositol phosphate metabolism: 4, 4
- Taurine and hypotaurine metabolism: 4, 9
- Glycerolipid metabolism: 4, 9
- Ether lipid metabolism: 4, 1
- Lipoic acid metabolism: 4, 2
- Xylene degradation: 4, 2
- Benzoate degradation: 4, 3
- Styrene degradation: 4, 2
- Fatty acid degradation: 3, 7
- Sulfur metabolism: 3, 5
- Glucosinolate biosynthesis: 3, 4
- beta-Alanine metabolism: 3, 5
- alpha-Linolenic acid metabolism: 3, 3
- Polycyclic aromatic hydrocarbon degradation: 3, 2
- Carotenoid biosynthesis: 3, 1
- Dioxin degradation: 3, 2
- Retinol metabolism: 3, 3
- Pentose and glucuronate interconversions: 2, 4
- Lysine degradation: 2, 2
- Novobiocin biosynthesis: 2, 5
- Isoquinoline alkaloid biosynthesis: 2, 3
- Tropane, piperidine and pyridine alkaloid biosynthesis: 2, 5
- D-Alanine metabolism: 2, 4
- Butirosin and neomycin biosynthesis: 2, 2
- Biosynthesis of vancomycin group antibiotics: 2, 2
- Chloroalkane and chloroalkene degradation: 2, 2
- Naphthalene degradation: 2, 2
- Benzoxazinoid biosynthesis: 1, 3
- Tetracycline biosynthesis: 1, 4
- Aflatoxin biosynthesis: 1, 4
- Fatty acid elongation: 1, 3
- Ascorbate and aldarate metabolism: 1, 1
- Linoleic acid metabolism: 1, 1
- Arachidonic acid metabolism: 1, 1
- Zeatin biosynthesis: 1, 1
- Biosynthesis of ansamycins: 1, 1
- Geraniol degradation: 1, 1
- Phosphonate and phosphinate metabolism: 1, 1
- Aminobenzoate degradation: 1, 1

Biomass reaction BIOMASS_REACTION: glycine + L-tyrosine zwitterion + L-aspartate(1-) + L-lysinium(1+) + L-threonine zwitterion + L-isoleucine zwitterion + L-leucine zwitterion + L-valine zwitterion + L-argininium(1+) + L-asparagine zwitterion + glutamate(1-) + L-glutamine zwitterion + L-proline + L-histidine zwitterion + L-alanine zwitterion + L-serine + L-cysteine zwitterion + L-methionine zwitterion + L-phenylalanine + L-tryptophan zwitterion + AMP + GMP(3-) + CMP + UMP(2-) + dAMP + dGMP(2-) + dCMP(2-) + dTMP + glycogen + ATP => ADP + phosphate + biomass